Starch and sucrose metabolism in Saccharomyces cerevisiae S288C
Subsystem of Model Exported from COBRA Toolbox (hongzhonglu/yeast_GEM_multi_omics_analysis), a genome-scale metabolic model of Saccharomyces cerevisiae S288C. It holds 11 reactions and 24 genes.

1. 1,3-beta-glucan synthase
   UDP-D-glucose → (1->3)-beta-D-glucan + H+ + UDP  (cytoplasm)
   Genes: (RHO1 [YPR165W] and FKS1 [YLR342W]) or (RHO1 [YPR165W] and GSC2 [YGR032W]) or (RHO1 [YPR165W] and FKS3 [YMR306W])
   Note: MetaNetX ID curated (PR #220)

2. 1,6-beta-glucan synthase
   UDP-D-glucose → (1->6)-beta-D-glucan + H+ + UDP  (cytoplasm)
   Genes: SKN1 [YGR143W] or KRE6 [YPR159W]

3. alpha,alpha-trehalase
   H2O + trehalose → 2 D-glucose  (cytoplasm)
   Genes: ATH1 [YPR026W] or NTH2 [YBR001C]

4. alpha,alpha-trehalose-phosphate synthase (UDP-forming)
   D-glucose 6-phosphate + UDP-D-glucose → alpha,alpha-trehalose 6-phosphate + H+ + UDP  (cytoplasm)
   Genes: (TPS1 [YBR126C] and TPS2 [YDR074W] and TSL1 [YML100W]) or (TPS1 [YBR126C] and TPS2 [YDR074W] and TPS3 [YMR261C])
   Note: MetaNetX ID curated (PR #220)

5. trehalose-phosphatase
   alpha,alpha-trehalose 6-phosphate + H2O → phosphate + trehalose  (cytoplasm)
   Genes: (TPS1 [YBR126C] and TPS2 [YDR074W] and TSL1 [YML100W]) or (TPS1 [YBR126C] and TPS2 [YDR074W] and TPS3 [YMR261C])

6. alpha,alpha-trehalase
   H2O + trehalose → 2 D-glucose  (cytoplasm)
   Genes: NTH1 [YDR001C]

7. exo-1,3-beta-glucan glucohydrase
   (1->3)-beta-D-glucan + H2O → D-glucose  (cytoplasm)
   Genes: EXG2 [YDR261C] or BGL2 [YGR282C] or EXG1 [YLR300W] or DSE4 [YNR067C] or SPR1 [YOR190W]

8. glycogen (starch) synthase
   UDP-D-glucose → glycogen + H+ + UDP  (cytoplasm)
   Genes: (GSY1 [YFR015C] and GLG2 [YJL137C]) or (GSY1 [YFR015C] and GLG1 [YKR058W]) or (GLG2 [YJL137C] and GSY2 [YLR258W]) or (GLG1 [YKR058W] and GSY2 [YLR258W])
   Note: MetaNetX ID curated (PR #220) | model.S(610,399) curated (PR #222)

9. glucan 1,4-alpha-glucosidase
   glycogen + H2O → D-glucose  (cytoplasm)
   Genes: GDB1 [YPR184W]

10. sucrose hydrolyzing enzyme
   H2O + sucrose → D-fructose + D-glucose  (cytoplasm)
   Genes: SUC2 [YIL162W]

11. alpha-glucosidase
   H2O + 6-O-alpha-D-glucopyranosyl-D-fructofuranose → D-fructose + D-glucose  (cytoplasm)

Genes: RHO1, FKS1, GSC2, FKS3, SKN1, KRE6, ATH1, NTH2, NTH1, TPS1, TPS2, TSL1, TPS3, EXG2, BGL2, EXG1, DSE4, SPR1, GDB1, GSY1, GLG2, GLG1, GSY2, SUC2